Pathway: Benzoate degradation - Devosia sp. D6-9
KEGG pathway devd00362
Organism: Devosia sp. D6-9 (Prokaryotes > Bacteria > Alphaproteobacteria > Devosia)
The steps and any description are KEGG's general ones. This genome's genes are matched to them by orthology.
Only part of this genome's gene assignments is listed here.
Class: Metabolism > Xenobiotics biodegradation and metabolism

Reactions:
  2-Oxo-2,3-dihydrofuran-5-acetate => 3-Oxoadipate. 2-Oxo-2,3-dihydrofuran-5-acetate + H2O <=> 3-Oxoadipate (R02991, EC 3.1.1.24). Catalysed by 3-oxoadipate enol-lactonase: pcaD (GHV40_12020).
  Catechol => 2-Hydroxymuconate semialdehyde. Catechol + Oxygen <=> 2-Hydroxymuconate semialdehyde (R00816, EC 1.13.11.2). Catalysed by catechol 2,3-dioxygenase: GHV40_18585.
  3-Oxoadipyl-CoA => Succinyl-CoA + Acetyl-CoA. Succinyl-CoA + Acetyl-CoA <=> CoA + 3-Oxoadipyl-CoA (R00829, EC 2.3.1.174). Catalysed by 3-oxoadipyl-CoA thiolase: pcaF (GHV40_11990).
  3,4-Dihydroxybenzoate => 3-Carboxy-cis,cis-muconate. 3,4-Dihydroxybenzoate + Oxygen <=> 3-Carboxy-cis,cis-muconate (R01631, EC 1.13.11.3). Catalysed by protocatechuate 3,4-dioxygenase, alpha subunit: pcaG (GHV40_12005); protocatechuate 3,4-dioxygenase, beta subunit: pcaH (GHV40_12010).
  2-Carboxy-2,5-dihydro-5-oxofuran-2-acetate <=> 2-Oxo-2,3-dihydrofuran-5-acetate. 2-Carboxy-2,5-dihydro-5-oxofuran-2-acetate <=> 2-Oxo-2,3-dihydrofuran-5-acetate + CO2 (R03470, EC 4.1.1.44). Catalysed by 4-carboxymuconolactone decarboxylase: pcaC (GHV40_12015).
  4-Hydroxybenzoate <=> 3,4-Dihydroxybenzoate. 4-Hydroxybenzoate + Oxygen + NADPH + H+ <=> 3,4-Dihydroxybenzoate + NADP+ + H2O (R01298, EC 1.14.13.2). Catalysed by p-hydroxybenzoate 3-monooxygenase: pobA (GHV40_11980).
  3-Hydroxypimeloyl-CoA => 3-Oxopimeloyl-CoA. 3-Hydroxypimeloyl-CoA + NAD+ <=> 3-Oxopimeloyl-CoA + NADH + H+ (R05305, EC 1.1.1.35). Catalysed by 3-hydroxyacyl-CoA dehydrogenase / enoyl-CoA hydratase / 3-hydroxybutyryl-CoA epimerase: GHV40_04175.
  Crotonoyl-CoA => (S)-3-Hydroxybutanoyl-CoA. (S)-3-Hydroxybutanoyl-CoA <=> Crotonoyl-CoA + H2O (R03026, EC 4.2.1.17). Catalysed by 3-hydroxyacyl-CoA dehydrogenase / enoyl-CoA hydratase / 3-hydroxybutyryl-CoA epimerase: GHV40_04175.
  2-Hydroxy-2-hydropyrone-4,6-dicarboxylate => 2-Pyrone-4,6-dicarboxylate. 2-Hydroxy-2-hydropyrone-4,6-dicarboxylate + NAD+ <=> 2-Pyrone-4,6-dicarboxylate + NADH + H+ (R04278, EC 1.1.1.312). Catalysed by 2-hydroxy-4-carboxymuconate semialdehyde hemiacetal dehydrogenase: GHV40_04930.
  2-Hydroxy-2-hydropyrone-4,6-dicarboxylate => 2-Pyrone-4,6-dicarboxylate. 2-Hydroxy-2-hydropyrone-4,6-dicarboxylate + NADP+ <=> 2-Pyrone-4,6-dicarboxylate + NADPH + H+ (R04279, EC 1.1.1.312). Catalysed by 2-hydroxy-4-carboxymuconate semialdehyde hemiacetal dehydrogenase: GHV40_04930.
  3-Sulfocatechol => 2-Hydroxymuconate. 3-Sulfocatechol + Oxygen + H2O <=> 2-Hydroxymuconate + Sulfite (R07795, EC 1.13.11.2). Catalysed by catechol 2,3-dioxygenase: GHV40_18585.
